SRR9205718.asm1 (Gibbons-Lab/2021_microbiome_course_data): Murein Recycling
Organism: an organism or community that the file does not name
36 reactions and 17 genes.
The model file names no subsystems; reactions are grouped by the subsystem or pathway that their identifiers have in BiGG, VMH, KEGG or MetaCyc, so a group may be only a fragment of its pathway.

1. D-alanine-D-alanine dipeptidase, EC 3.4.13.22
   D-Alanyl-D-alanine + H2O => 2 D-Alanine  (cytosol)
   Genes: k141_67_218

2. L-alanyl-gamma-glutamate epimerase, EC 5.1.1.20
   L-alanine-D-glutamate <=> L-alanine-L-glutamate  (cytosol)

3. L-alanyl-gamma-L-glutamate peptidase, EC 3.4.13.18
   L-alanine-L-glutamate + H2O => L-Alanine + L-Glutamate  (cytosol)
   Genes: k141_174_117 or k141_40_199

4. Murein D,D-endopeptidase (murein3px4p) (periplasm)
   H2O + Two disacharide linked murein units, tripeptide crosslinked tetrapeptide (A2pm->D-ala) (middle of chain) => Two linked disacharide tetrapeptide and tripeptide murein units (uncrosslinked, middle of chain)  (periplasm)
   Genes: k141_157_95 or k141_40_182 or k141_86_8

5. Murein lytic transglycosylase (murein4p3p) (periplasm)
   Two linked disacharide tetrapeptide and tripeptide murein units (uncrosslinked, middle of chain) => N-Acetyl-D-glucosamine(anhydrous)N-Acetylmuramyl-tripeptide + N-Acetyl-D-glucosamine(anhydrous)N-Acetylmuramyl-tetrapeptide  (periplasm)
   Genes: k141_40_185 or k141_57_9 or k141_63_51

6. N-Acetyl-D-glucosamine(anhydrous)N-Acetylmuramyl-tripeptide amidase (periplasm)
   N-Acetyl-D-glucosamine(anhydrous)N-Acetylmuramyl-tripeptide + H2O => L-alanine-D-glutamate-meso-2,6-diaminoheptanedioate + N-Acetyl-D-glucosamine(anhydrous)N-Acetylmuramic acid  (periplasm)
   Genes: k141_158_183

7. Tripeptide (LalaDgluMdap) transport via ABC system (periplasm)
   L-alanine-D-glutamate-meso-2,6-diaminoheptanedioate [periplasm] + ATP [cytosol] + H2O [cytosol] => L-alanine-D-glutamate-meso-2,6-diaminoheptanedioate [cytosol] + ADP [cytosol] + H+ [cytosol] + Phosphate [cytosol]

8. UDP-N-acetylmuramate:L-alanyl-gamma-D-glutamyl-meso-diaminopimelate ligase
   L-alanine-D-glutamate-meso-2,6-diaminoheptanedioate + ATP + UDP-N-acetylmuramate => ADP + H+ + Phosphate + UDP-N-acetylmuramoyl-L-alanyl-D-gamma-glutamyl-meso-2,6-diaminopimelate  (cytosol)
   Genes: k141_93_27

9. GlcNAc-anhMurNAc transport in via proton symport (periplasm)
   N-Acetyl-D-glucosamine(anhydrous)N-Acetylmuramic acid [periplasm] + H+ [periplasm] => N-Acetyl-D-glucosamine(anhydrous)N-Acetylmuramic acid [cytosol] + H+ [cytosol]
   Genes: k141_67_132

10. N-Acetyl-D-glucosamine(anhydrous)N-Acetylmuramyl beta -1,4-N-acetylglucosaminidase
   N-Acetyl-D-glucosamine(anhydrous)N-Acetylmuramic acid + H2O => N-Acetyl-D-glucosamine + 1,6-anhydrous-N-Acetylmuramate  (cytosol)
   Genes: k141_171_21 or k141_67_84

11. N-acetylglucosamine kinase, EC 2.7.1.59
   N-Acetyl-D-glucosamine + ATP => N-Acetyl-D-glucosamine 6-phosphate + ADP + H+  (cytosol)

12. 1,6-anhydrous-N-Acetylmuramate kinase
   1,6-anhydrous-N-Acetylmuramate + ATP + H2O => N-acetylmuramate 6-phosphate + ADP + H+  (cytosol)

13. GlcNAc-anhMurNAc tripeptide transport in via proton symport (periplasm)
   N-Acetyl-D-glucosamine(anhydrous)N-Acetylmuramyl-tripeptide [periplasm] + H+ [periplasm] => N-Acetyl-D-glucosamine(anhydrous)N-Acetylmuramyl-tripeptide [cytosol] + H+ [cytosol]
   Genes: k141_67_132

14. N-Acetyl-D-glucosamine(anhydrous)N-Acetylmuramyl-tripeptide amidase
   N-Acetyl-D-glucosamine(anhydrous)N-Acetylmuramyl-tripeptide + H2O => L-alanine-D-glutamate-meso-2,6-diaminoheptanedioate + N-Acetyl-D-glucosamine(anhydrous)N-Acetylmuramic acid  (cytosol)
   Genes: k141_158_183

15. N-Acetyl-D-glucosamine(anhydrous)N-Acetylmuramyl-tripeptide beta -1,4-N-acetylglucosaminidase
   N-Acetyl-D-glucosamine(anhydrous)N-Acetylmuramyl-tripeptide + H2O => N-Acetyl-D-glucosamine + 1,6-anhydrous-N-Acetylmuramyl-tripeptide  (cytosol)
   Genes: k141_171_21 or k141_67_84

16. Anhydrous-N-Acetylmuramyl-tripeptide amidase
   1,6-anhydrous-N-Acetylmuramyl-tripeptide + H2O => L-alanine-D-glutamate-meso-2,6-diaminoheptanedioate + 1,6-anhydrous-N-Acetylmuramate  (cytosol)
   Genes: k141_158_183

17. N-Acetyl-D-glucosamine(anhydrous)N-Acetylmuramyl-tetrapeptide amidase (periplasm)
   N-Acetyl-D-glucosamine(anhydrous)N-Acetylmuramyl-tetrapeptide + H2O => L-alanine-D-glutamate-meso-2,6-diaminoheptanedioate-D-alanine + N-Acetyl-D-glucosamine(anhydrous)N-Acetylmuramic acid  (periplasm)
   Genes: k141_158_183

18. Tetrapeptide L,D-carboxypeptidase (periplasm)
   L-alanine-D-glutamate-meso-2,6-diaminoheptanedioate-D-alanine + H2O => L-alanine-D-glutamate-meso-2,6-diaminoheptanedioate + D-Alanine  (periplasm)
   Genes: k141_86_8

19. N-Acetyl-D-glucosamine(anhydrous)N-Acetylmuramyl-tetrapeptide L,D-carboxypeptidase (periplasmic)
   N-Acetyl-D-glucosamine(anhydrous)N-Acetylmuramyl-tetrapeptide + H2O => D-Alanine + N-Acetyl-D-glucosamine(anhydrous)N-Acetylmuramyl-tripeptide  (periplasm)
   Genes: k141_86_8

20. GlcNAc-anhMurNAc tetrapeptide transport in via proton symport (periplasm)
   N-Acetyl-D-glucosamine(anhydrous)N-Acetylmuramyl-tetrapeptide [periplasm] + H+ [periplasm] => N-Acetyl-D-glucosamine(anhydrous)N-Acetylmuramyl-tetrapeptide [cytosol] + H+ [cytosol]
   Genes: k141_67_132

21. N-Acetyl-D-glucosamine(anhydrous)N-Acetylmuramyl-tetrapeptide amidase
   N-Acetyl-D-glucosamine(anhydrous)N-Acetylmuramyl-tetrapeptide + H2O => L-alanine-D-glutamate-meso-2,6-diaminoheptanedioate-D-alanine + N-Acetyl-D-glucosamine(anhydrous)N-Acetylmuramic acid  (cytosol)
   Genes: k141_158_183

22. Tetrapeptide L,D-carboxypeptidase
   L-alanine-D-glutamate-meso-2,6-diaminoheptanedioate-D-alanine + H2O => L-alanine-D-glutamate-meso-2,6-diaminoheptanedioate + D-Alanine  (cytosol)
   Genes: k141_16_74

23. UDP-N-acetylmuramate:L-alanyl-gamma-D-glutamyl-meso-diaminopimelate-D-alanine ligase
   L-alanine-D-glutamate-meso-2,6-diaminoheptanedioate-D-alanine + ATP + UDP-N-acetylmuramate => ADP + H+ + Phosphate + UDP-N-acetylmuramoyl-L-alanyl-D-gamma-glutamyl-meso-2,6-diaminopimelate-D-alanine  (cytosol)
   Genes: k141_93_27

24. UDP-N-acetylmuramoyl-L-alanyl-D-gamma-glutamyl-meso-2,6-diaminopimelate-D-alanine L,D-carboxypeptidase
   H2O + UDP-N-acetylmuramoyl-L-alanyl-D-gamma-glutamyl-meso-2,6-diaminopimelate-D-alanine => D-Alanine + UDP-N-acetylmuramoyl-L-alanyl-D-gamma-glutamyl-meso-2,6-diaminopimelate  (cytosol)
   Genes: k141_16_74

25. N-Acetyl-D-glucosamine(anhydrous)N-Acetylmuramyl-tetrapeptide L,D-carboxypeptidase
   N-Acetyl-D-glucosamine(anhydrous)N-Acetylmuramyl-tetrapeptide + H2O => D-Alanine + N-Acetyl-D-glucosamine(anhydrous)N-Acetylmuramyl-tripeptide  (cytosol)
   Genes: k141_16_74

26. N-Acetyl-D-glucosamine(anhydrous)N-Acetylmuramyl-tetrapeptide beta -1,4-N-acetylglucosaminidase
   N-Acetyl-D-glucosamine(anhydrous)N-Acetylmuramyl-tetrapeptide + H2O => N-Acetyl-D-glucosamine + 1,6-anhydrous-N-Acetylmuramyl-tetrapeptide  (cytosol)
   Genes: k141_171_21 or k141_67_84

27. Anhydrous-N-Acetylmuramyl-tetrapeptide amidase
   1,6-anhydrous-N-Acetylmuramyl-tetrapeptide + H2O => L-alanine-D-glutamate-meso-2,6-diaminoheptanedioate-D-alanine + 1,6-anhydrous-N-Acetylmuramate  (cytosol)
   Genes: k141_158_183

28. Anhydrous-N-Acetylmuramyl-tetrapeptide L,D-carboxypeptidase
   1,6-anhydrous-N-Acetylmuramyl-tetrapeptide + H2O => D-Alanine + 1,6-anhydrous-N-Acetylmuramyl-tripeptide  (cytosol)
   Genes: k141_16_74

29. Murein D,D-endopeptidase (murein5px4p) (periplasm)
   H2O + Two disacharide linked murein units, pentapeptide crosslinked tetrapeptide (A2pm->D-ala) (middle of chain) => Two linked disacharide pentapeptide and tetrapeptide murein units (uncrosslinked, middle of chain)  (periplasm)
   Genes: k141_157_95 or k141_40_182 or k141_86_8

30. Murein D,D-endopeptidase (murein4px4px4p) (periplasm)
   H2O + Three disacharide linked murein units (tetrapeptide crosslinked tetrapeptide (A2pm->D-ala) & tetrapeptide corsslinked tetrapeptide (A2pm->D-ala)) (middle of chain) => Three disacharide linked murein units (tetrapeptide crosslinked tetrapeptide (A2pm->D-ala), one uncrosslinked tetrapaptide) (middle of chain)  (periplasm)
   Genes: k141_157_95 or k141_40_182 or k141_86_8

31. Murein lytic transglycosylase (murein4px4p4p) (periplasm)
   Three disacharide linked murein units (tetrapeptide crosslinked tetrapeptide (A2pm->D-ala), one uncrosslinked tetrapaptide) (middle of chain) => N-Acetyl-D-glucosamine(anhydrous)N-Acetylmuramyl-tetrapeptide + Two disacharide linked murein units, tetrapeptide corsslinked tetrapeptide (A2pm->D-ala) (middle of chain)  (periplasm)
   Genes: k141_40_185 or k141_57_9 or k141_63_51

32. Murein D,D-endopeptidase (murein4px4p) (periplasm)
   H2O + Two disacharide linked murein units, tetrapeptide corsslinked tetrapeptide (A2pm->D-ala) (middle of chain) => Two linked disacharide tetrapeptide murein units (uncrosslinked, middle of chain)  (periplasm)
   Genes: k141_157_95 or k141_40_182 or k141_86_8

33. Murein lytic transglycosylase (murein4p4p) (periplasm)
   Two linked disacharide tetrapeptide murein units (uncrosslinked, middle of chain) => 2 N-Acetyl-D-glucosamine(anhydrous)N-Acetylmuramyl-tetrapeptide  (periplasm)
   Genes: k141_40_185 or k141_57_9 or k141_63_51

34. Murein L,D-endopeptidase (murein3px3p) (periplasm)
   H2O + Two disacharide linked murein units, tripeptide crosslinked tripeptide (A2pm->A2pm) (middle of chain) => Two linked disacharide tripeptide murein units (uncrosslinked, middle of chain)  (periplasm)
   Genes: k141_130_76 or k141_40_182 or k141_67_39

35. Murein lytic transglycosylase (murein3p3p) (periplasm)
   Two linked disacharide tripeptide murein units (uncrosslinked, middle of chain) => 2 N-Acetyl-D-glucosamine(anhydrous)N-Acetylmuramyl-tripeptide  (periplasm)
   Genes: k141_40_185 or k141_57_9 or k141_63_51

36. Murein L,D-endopeptidase (murein5px3p) (periplasm)
   H2O + Two disacharide linked murein units, pentapeptide corsslinked tripeptide (A2pm->A2pm) (middle of chain) => Two linked disacharide pentapeptide and tripeptide murein units (uncrosslinked, middle of chain)  (periplasm)
   Genes: k141_130_76 or k141_40_182 or k141_67_39

Genes: k141_16_74, k141_86_8, k141_158_183, k141_171_21, k141_67_84, k141_67_132, k141_67_218, k141_174_117, k141_40_199, k141_157_95, k141_40_182, k141_130_76, k141_67_39, k141_40_185, k141_57_9, k141_63_51, k141_93_27